AzL1_transposed_filled_constrained (YahyaFarooqi/AntiGEM): Citric Acid Cycle
Organism: Bacillus subtilis subsp. subtilis str. 168
7 reactions and 12 genes.
The model file names no subsystems; reactions are grouped by the subsystem or pathway that their identifiers have in BiGG, VMH, KEGG or MetaCyc, so a group may be only a fragment of its pathway.

reaction | equation | compartment | EC | gene rule | PMID
Aconitate hydratase | Citrate <=> Isocitrate | cytosol | 4.2.1.3 | citB | -
Isocitrate dehydrogenase (NADP) | Isocitrate + Nicotinamide adenine dinucleotide phosphate <=> 2-Oxoglutarate + CO2 + Nicotinamide adenine dinucleotide phosphate - reduced | cytosol | 1.1.1.42 | icd | -
2-Oxogluterate dehydrogenase | 2-Oxoglutarate + Coenzyme A + Nicotinamide adenine dinucleotide => CO2 + Nicotinamide adenine dinucleotide - reduced + Succinyl-CoA | cytosol | 1.2.1.52, 2.3.1.61, 1.8.1.4, 1.2.4.2 | odhA and odhB and pdhD | -
Succinyl-CoA synthetase (ADP-forming) | ADP + Phosphate + Succinyl-CoA => ATP + Coenzyme A + Succinate | cytosol | 6.2.1.5 | sucC and sucD | -
Succinate dehydrogenase | Flavin adenine dinucleotide oxidized + Succinate => Flavin adenine dinucleotide reduced + Fumarate | cytosol | 1.3.5.1 | sdhC and sdhA and sdhB | -
Fumarase | Fumarate + H2O => L-Malate | cytosol | 4.2.1.2 | fumC | -
Malate dehydrogenase | L-Malate + Nicotinamide adenine dinucleotide => H+ + Nicotinamide adenine dinucleotide - reduced + Oxaloacetate | cytosol | 1.1.1.37, 1.1.1.299 | mdh | -

Genes: citB, odhA, odhB, pdhD, fumC, icd, mdh, sdhC, sdhA, sdhB, sucC, sucD